One subsystem of AGORA 1.03 Actinomyces odontolyticus ATCC 17982, a genome-scale metabolic model of Actinomyces odontolyticus ATCC 17982: 105 reactions and 18 genes.

1. myristoyl-1-acylglycerol-3-phosphate O-acyltransferase
   1-tetradecanoyl-sn-glycerol 3-phosphate + Tetradecanoyl-CoA (n-C14:0CoA) → CoA + 1,2-ditetradecanoyl-sn-glycerol 3-phosphate  (cytosol)
   Genes: 411466.7.peg.1558 or 411466.7.peg.1712

2. CDP-diacylglycerol synthetase (n-C14:0), EC 2.7.7.41
   CTP + H+ + 1,2-ditetradecanoyl-sn-glycerol 3-phosphate → CDP-1,2-ditetradecanoylglycerol + Diphosphate  (cytosol)
   Genes: 411466.7.peg.1530

3. Phosphatidylglycerol synthase (n-C14:0)
   CDP-1,2-ditetradecanoylglycerol + Glycerol 3-phosphate → CMP + H+ + Phosphatidylglycerophosphate (ditetradecanoyl, n-C14:0)  (cytosol)
   Genes: 411466.7.peg.1295 or 411466.7.peg.1453

4. palmitoyl-1-acylglycerol-3-phosphate O-acyltransferase
   1-hexadecanoyl-sn-glycerol 3-phosphate + Palmitoyl-CoA (n-C16:0CoA) → CoA + 1,2-dihexadecanoyl-sn-glycerol 3-phosphate  (cytosol)
   Genes: 411466.7.peg.1558 or 411466.7.peg.1712

5. CDP-diacylglycerol synthetase (n-C16:0), EC 2.7.7.41
   CTP + H+ + 1,2-dihexadecanoyl-sn-glycerol 3-phosphate → CDP-1,2-dihexadecanoylglycerol + Diphosphate  (cytosol)
   Genes: 411466.7.peg.1530

6. Phosphatidylglycerol synthase (n-C16:0), EC 2.7.8.5
   CDP-1,2-dihexadecanoylglycerol + Glycerol 3-phosphate → CMP + H+ + Phosphatidylglycerophosphate (dihexadecanoyl, n-C16:0)  (cytosol)
   Genes: 411466.7.peg.1295 or 411466.7.peg.1453

7. stearoyl-1-acylglycerol-3-phosphate O-acyltransferase
   1-octadecanoyl-sn-glycerol 3-phosphate + Stearoyl-CoA (n-C18:0CoA) → CoA + 1,2-dioctadecanoyl-sn-glycerol 3-phosphate  (cytosol)
   Genes: 411466.7.peg.1558 or 411466.7.peg.1712

8. CDP-diacylglycerol synthetase (n-C18:0), EC 2.7.7.41
   CTP + H+ + 1,2-dioctadecanoyl-sn-glycerol 3-phosphate → CDP-1,2-dioctadecanoylglycerol + Diphosphate  (cytosol)
   Genes: 411466.7.peg.1530

9. Phosphatidylglycerol synthase (n-C18:0), EC 2.7.8.5
   CDP-1,2-dioctadecanoylglycerol + Glycerol 3-phosphate → CMP + H+ + Phosphatidylglycerophosphate (dioctadecanoyl, n-C18:0)  (cytosol)
   Genes: 411466.7.peg.1295 or 411466.7.peg.1453

10. anteisopentadecanoyl-1-acylglycerol-3-phosphate O-acyltransferase
   1-anteisopentadecanoyl-sn-glycerol 3-phosphate (12-methyl-tetradecanoyl, anteiso-C15) + fa4coa,Anteiso-C15:0 CoA Anteisopentadecanoyl-CoA → CoA + H+ + 1,2-dianteisopentadecanoyl-sn-glycerol 3-phosphate (12-methyl-tetradecanoyl, anteiso-C15)  (cytosol)
   Genes: 411466.7.peg.1558 or 411466.7.peg.1712

11. anteisopentadecanoyl-phosphatidate cytidylyltransferase
   CTP + H+ + 1,2-dianteisopentadecanoyl-sn-glycerol 3-phosphate (12-methyl-tetradecanoyl, anteiso-C15) → CDP-1,2-dianteisopentadecanoylglycerol (12-methyl-tetradecanoyl, anteiso-C15) + Diphosphate  (cytosol)
   Genes: 411466.7.peg.1530

12. anteisopentadecanoyl-CDPdiacylglycerolsn-glycerol-3-phosphate 3-phosphatidyltransferase
   CDP-1,2-dianteisopentadecanoylglycerol (12-methyl-tetradecanoyl, anteiso-C15) + Glycerol 3-phosphate → CMP + H+ + Phosphatidylglycerophosphate (12-methyl-tetradecanoyl, anteiso-C15)  (cytosol)
   Genes: 411466.7.peg.1295 or 411466.7.peg.1453

13. anteisoheptadecanoyl-1-acylglycerol-3-phosphate O-acyltransferase
   1-anteisoheptadecanoyl-sn-glycerol 3-phosphate (14-methyl-hexadecanoyl, anteiso-C17) + fa12coa,Anteiso-C17:0 CoA Anteisoheptadecanoyl-CoA → CoA + 1,2-dianteisoheptadecanoyl-sn-glycerol 3-phosphate (14-methyl-hexadecanoyl, anteiso-C17)  (cytosol)
   Genes: 411466.7.peg.1558 or 411466.7.peg.1712

14. anteisoheptadecanoyl-phosphatidate cytidylyltransferase
   CTP + H+ + 1,2-dianteisoheptadecanoyl-sn-glycerol 3-phosphate (14-methyl-hexadecanoyl, anteiso-C17) → CDP-1,2-dianteisoheptadecanoylglycerol (14-methyl-hexadecanoyl, anteiso-C17) + Diphosphate  (cytosol)
   Genes: 411466.7.peg.1530

15. anteisoheptadecanoyl-CDPdiacylglycerolsn-glycerol-3-phosphate 3-phosphatidyltransferase
   CDP-1,2-dianteisoheptadecanoylglycerol (14-methyl-hexadecanoyl, anteiso-C17) + Glycerol 3-phosphate → CMP + H+ + Phosphatidylglycerophosphate (14-methyl-hexadecanoyl, anteiso-C17)  (cytosol)
   Genes: 411466.7.peg.1295 or 411466.7.peg.1453

16. isotetradecanoyl-1-acylglycerol-3-phosphate O-acyltransferase
   1-isotetradecanoyl-sn-glycerol 3-phosphate (12-methyl-tridecanoyl, iso-C14) + fa1coa,Iso-C14:0 CoA Isotetradecanoyl-CoA → CoA + H+ + 1,2-diisotetradecanoyl-sn-glycerol 3-phosphate (12-methyl-tridecanoyl, iso-C14)  (cytosol)
   Genes: 411466.7.peg.1558 or 411466.7.peg.1712

17. isotetradecanoyl-phosphatidate cytidylyltransferase
   CTP + H+ + 1,2-diisotetradecanoyl-sn-glycerol 3-phosphate (12-methyl-tridecanoyl, iso-C14) → CDP-1,2-diisotetradecanoylglycerol (12-methyl-tridecanoyl, iso-C14) + Diphosphate  (cytosol)
   Genes: 411466.7.peg.1530

18. isotetradecanoyl-CDPdiacylglycerolsn-glycerol-3-phosphate 3-phosphatidyltransferase
   CDP-1,2-diisotetradecanoylglycerol (12-methyl-tridecanoyl, iso-C14) + Glycerol 3-phosphate → CMP + H+ + Phosphatidylglycerophosphate (12-methyltridecanoyl, iso-C14)  (cytosol)
   Genes: 411466.7.peg.1295 or 411466.7.peg.1453

19. isopentadecanoyl-1-acylglycerol-3-phosphate O-acyltransferase
   1-isopentadecanoyl-sn-glycerol 3-phosphate (13-methyl-tetradecanoyl, iso-C15) + fa3coa,Iso-C15:0 CoA Isopentadecanoyl-CoA → CoA + H+ + 1,2-diisopentadecanoyl-sn-glycerol 3-phosphate (13-methyl-tetradecanoyl, iso-C15)  (cytosol)
   Genes: 411466.7.peg.1558 or 411466.7.peg.1712

20. isopentadecanoyl-phosphatidate cytidylyltransferase
   CTP + H+ + 1,2-diisopentadecanoyl-sn-glycerol 3-phosphate (13-methyl-tetradecanoyl, iso-C15) → CDP-1,2-diisopentadecanoylglycerol (13-methyl-tetradecanoyl, iso-C15) + Diphosphate  (cytosol)
   Genes: 411466.7.peg.1530

21. isopentadecanoyl-CDPdiacylglycerolsn-glycerol-3-phosphate 3-phosphatidyltransferase
   CDP-1,2-diisopentadecanoylglycerol (13-methyl-tetradecanoyl, iso-C15) + Glycerol 3-phosphate → CMP + H+ + Phosphatidylglycerophosphate (13-methyltetradecanoyl, iso-C15)  (cytosol)
   Genes: 411466.7.peg.1295 or 411466.7.peg.1453

22. isohexadecanoyl-1-acylglycerol-3-phosphate O-acyltransferase
   1-isohexadecanoyl-sn-glycerol 3-phosphate (14-methyl-pentadecanoyl, iso-C16) + fa6coa,Iso-C16:0 CoA Isohexadecanoyl-CoA → CoA + H+ + 1,2-diisohexadecanoyl-sn-glycerol 3-phosphate (14-methyl-pentadecanoyl, iso-C16)  (cytosol)
   Genes: 411466.7.peg.1558 or 411466.7.peg.1712

23. isohexadecanoyl-phosphatidate cytidylyltransferase
   CTP + H+ + 1,2-diisohexadecanoyl-sn-glycerol 3-phosphate (14-methyl-pentadecanoyl, iso-C16) → CDP-1,2-diisohexadecanoylglycerol (14-methyl-pentadecanoyl, iso-C16) + Diphosphate  (cytosol)
   Genes: 411466.7.peg.1530

24. isohexadecanoyl-CDPdiacylglycerolsn-glycerol-3-phosphate 3-phosphatidyltransferase
   CDP-1,2-diisohexadecanoylglycerol (14-methyl-pentadecanoyl, iso-C16) + Glycerol 3-phosphate → CMP + H+ + Phosphatidylglycerophosphate (14-methylpentadecanoyl, iso-C16)  (cytosol)
   Genes: 411466.7.peg.1295 or 411466.7.peg.1453

25. isoheptadecanoyl-1-acylglycerol-3-phosphate O-acyltransferase
   1-isoheptadecanoyl-sn-glycerol 3-phosphate (15-methyl-hexadecanoyl, iso-C17) + fa11coa, Iso-C17:0 CoA Isoheptadecanoyl-CoA → CoA + 1,2-diisoheptadecanoyl-sn-glycerol 3-phosphate (15-methyl-hexadecanoyl, iso-C17)  (cytosol)
   Genes: 411466.7.peg.1558 or 411466.7.peg.1712

26. isoheptadecanoyl-phosphatidate cytidylyltransferase
   CTP + H+ + 1,2-diisoheptadecanoyl-sn-glycerol 3-phosphate (15-methyl-hexadecanoyl, iso-C17) → CDP-1,2-diisoheptadecanoylglycerol (15-methyl-hexadecanoyl, iso-C17) + Diphosphate  (cytosol)
   Genes: 411466.7.peg.1530

27. isoheptadecanoyl-CDPdiacylglycerolsn-glycerol-3-phosphate 3-phosphatidyltransferase
   CDP-1,2-diisoheptadecanoylglycerol (15-methyl-hexadecanoyl, iso-C17) + Glycerol 3-phosphate → CMP + H+ + Phosphatidylglycerophosphate (15-methyl-hexadecanoyl, iso-C17)  (cytosol)
   Genes: 411466.7.peg.1295 or 411466.7.peg.1453

28. 1-tetradecanoyl-sn-glycerol 3-phosphate O-acyltransferase (n-C12:0), EC 2.3.1.51
   1-acyl-sn-glycerol 3-phosphate(2-) + Dodecanoyl-ACP (n-C12:0ACP) → acyl carrier protein + 1,2-didodecanoyl-sn-glycerol 3-phosphate  (cytosol)
   Genes: 411466.7.peg.1558 or 411466.7.peg.1712

29. CDP-diacylglycerol synthetase (n-C12:0), EC 2.7.7.41
   CTP + H+ + 1,2-didodecanoyl-sn-glycerol 3-phosphate → CDP-1,2-didodecanoylglycerol + Diphosphate  (cytosol)
   Genes: 411466.7.peg.1530

30. Phosphatidylglycerol synthase (n-C12:0), EC 2.7.8.5
   CDP-1,2-didodecanoylglycerol + Glycerol 3-phosphate → CMP + H+ + Phosphatidylglycerophosphate (didodecanoyl, n-C12:0)  (cytosol)
   Genes: 411466.7.peg.1295 or 411466.7.peg.1453

31. 1-tetradecanoyl-sn-glycerol 3-phosphate O-acyltransferase (n-C14:0), EC 2.3.1.51
   1-tetradecanoyl-sn-glycerol 3-phosphate + Myristoyl-ACP (n-C14:0ACP) → acyl carrier protein + 1,2-ditetradecanoyl-sn-glycerol 3-phosphate  (cytosol)
   Genes: 411466.7.peg.1558 or 411466.7.peg.1712

32. 1-tetradec-7-enoyl-sn-glycerol 3-phosphate O-acyltransferase (n-C14:1), EC 2.3.1.51
   1-tetradec-7-enoyl-sn-glycerol 3-phosphate + cis-tetradec-7-enoyl-[acyl-carrier protein] (n-C14:1) → acyl carrier protein + 1,2-ditetradec-7-enoyl-sn-glycerol 3-phosphate  (cytosol)
   Genes: 411466.7.peg.1558 or 411466.7.peg.1712

33. CDP-diacylglycerol synthetase (n-C14:1), EC 2.7.7.41
   CTP + H+ + 1,2-ditetradec-7-enoyl-sn-glycerol 3-phosphate → CDP-1,2-ditetradec-7-enoylglycerol + Diphosphate  (cytosol)
   Genes: 411466.7.peg.1530

34. Phosphatidylglycerol synthase (n-C14:1)
   CDP-1,2-ditetradec-7-enoylglycerol + Glycerol 3-phosphate → CMP + H+ + Phosphatidylglycerophosphate (ditetradec-7-enoyl, n-C14:1)  (cytosol)
   Genes: 411466.7.peg.1295 or 411466.7.peg.1453

35. 1-hexadecanoyl-sn-glycerol 3-phosphate O-acyltransferase (n-C16:0), EC 2.3.1.51
   1-hexadecanoyl-sn-glycerol 3-phosphate + Palmitoyl-ACP (n-C16:0ACP) → acyl carrier protein + 1,2-dihexadecanoyl-sn-glycerol 3-phosphate  (cytosol)
   Genes: 411466.7.peg.1558 or 411466.7.peg.1712

36. 1-hexadec-7-enoyl-sn-glycerol 3-phosphate O-acyltransferase (n-C16:1), EC 2.3.1.51
   1-hexadec-9-enoyl-sn-glycerol 3-phosphate + cis-hexadec-9-enoyl-[acyl-carrier protein] (n-C16:1) → acyl carrier protein + 1,2-dihexadec-9-enoyl-sn-glycerol 3-phosphate  (cytosol)
   Genes: 411466.7.peg.1558 or 411466.7.peg.1712

37. CDP-diacylglycerol synthetase (n-C16:1), EC 2.7.7.41
   CTP + H+ + 1,2-dihexadec-9-enoyl-sn-glycerol 3-phosphate → CDP-1,2-dihexadec-9-enoylglycerol + Diphosphate  (cytosol)
   Genes: 411466.7.peg.1530

38. Phosphatidylglycerol synthase (n-C16:1), EC 2.7.8.5
   CDP-1,2-dihexadec-9-enoylglycerol + Glycerol 3-phosphate → CMP + H+ + Phosphatidylglycerophosphate (dihexadec-9-enoyl, n-C16:1)  (cytosol)
   Genes: 411466.7.peg.1295 or 411466.7.peg.1453

39. 1-octadecanoyl-sn-glycerol 3-phosphate O-acyltransferase (n-C18:0), EC 2.3.1.51
   1-octadecanoyl-sn-glycerol 3-phosphate + Octadecanoyl-ACP (n-C18:0ACP) → acyl carrier protein + 1,2-dioctadecanoyl-sn-glycerol 3-phosphate  (cytosol)
   Genes: 411466.7.peg.1558 or 411466.7.peg.1712

40. 1-octadec-7-enoyl-sn-glycerol 3-phosphate O-acyltransferase (n-C18:1), EC 2.3.1.51
   1-octadec-11-enoyl-sn-glycerol 3-phosphate + cis-octadec-11-enoyl-[acyl-carrier protein] (n-C18:1) → acyl carrier protein + 1,2-dioctadec-11-enoyl-sn-glycerol 3-phosphate  (cytosol)
   Genes: 411466.7.peg.1558 or 411466.7.peg.1712

41. CDP-diacylglycerol synthetase (n-C18:1), EC 2.7.7.41
   CTP + H+ + 1,2-dioctadec-11-enoyl-sn-glycerol 3-phosphate → CDP-1,2-dioctadec-11-enoylglycerol + Diphosphate  (cytosol)
   Genes: 411466.7.peg.1530

42. Phosphatidylglycerol synthase (n-C18:1), EC 2.7.8.5
   CDP-1,2-dioctadec-11-enoylglycerol + Glycerol 3-phosphate → CMP + H+ + Phosphatidylglycerophosphate (dioctadec-11-enoyl, n-C18:1)  (cytosol)
   Genes: 411466.7.peg.1295 or 411466.7.peg.1453

43. myristoyl-cardiolipin synthase
   2 Phosphatidylglycerol (ditetradecanoyl, n-C14:0) ⇌ cardiolipin (tetratetradecanoyl, n-C14:0) + Glycerol  (cytosol)
   Genes: 411466.7.peg.580 or 411466.7.peg.6

44. palmitoyl-cardiolipin synthase
   2 Phosphatidylglycerol (dihexadecanoyl, n-C16:0) ⇌ cardiolipin (tetrahexadecanoyl, n-C16:0) + Glycerol  (cytosol)
   Genes: 411466.7.peg.580 or 411466.7.peg.6

45. stearoyl-cardiolipin synthase
   2 Phosphatidylglycerol (dioctadecanoyl, n-C18:0) ⇌ cardiolipin (tetraoctadecanoyl, n-C18:0) + Glycerol  (cytosol)
   Genes: 411466.7.peg.580 or 411466.7.peg.6

46. anteisopentadecanoyl-cardiolipin synthase
   2 Phosphatidylglycerol (12-methyl-tetradecanoyl, anteiso-C15) ⇌ cardiolipin (12-methyl-tetradecanoyl, anteiso-C15) + Glycerol  (cytosol)
   Genes: 411466.7.peg.580 or 411466.7.peg.6

47. anteisoheptadecanoyl-cardiolipin synthase
   2 Phosphatidylglycerol (14-methyl-hexadecanoyl, anteiso-C17) ⇌ cardiolipin (14-methyl-hexadecanoyl, anteiso-C17) + Glycerol  (cytosol)
   Genes: 411466.7.peg.580 or 411466.7.peg.6

48. isotetradecanoyl-cardiolipin synthase
   2 Phosphatidylglycerol (12-methyltridecanoyl, iso-C14) ⇌ cardiolipin (12-methyl-tridecanoyl, iso-C14) + Glycerol  (cytosol)
   Genes: 411466.7.peg.580 or 411466.7.peg.6

49. isopentadecanoyl-cardiolipin synthase
   2 Phosphatidylglycerol (13-methyltetradecanoyl, iso-C15) ⇌ cardiolipin (13-methyl-tetradecanoyl, iso-C15) + Glycerol  (cytosol)
   Genes: 411466.7.peg.580 or 411466.7.peg.6

50. isohexadecanoyl-cardiolipin synthase
   2 Phosphatidylglycerol (14-methylpentadecanoyl, iso-C16) ⇌ cardiolipin (14-methyl-pentadecanoyl, iso-C16) + Glycerol  (cytosol)
   Genes: 411466.7.peg.580 or 411466.7.peg.6

51. isoheptadecanoyl-cardiolipin synthase
   2 Phosphatidylglycerol (15-methyl-hexadecanoyl, iso-C17) ⇌ cardiolipin (15-methyl-hexadecanoyl, iso-C17) + Glycerol  (cytosol)
   Genes: 411466.7.peg.580 or 411466.7.peg.6

52. Glycerol Kinase, EC 2.7.1.30
   ATP + Glycerol → ADP + Glycerol 3-phosphate + H+  (cytosol)
   Genes: 411466.7.peg.344

53. glycerol-3-phosphate cytidylyltransferase, EC 2.7.7.39
   CTP + Glycerol 3-phosphate + H+ → CDPglycerol + Diphosphate  (cytosol)
   Genes: 411466.7.peg.192

54. Glycerol-3-Phosphate Dehydrogenase (NAD), EC 1.1.1.8, 1.1.1.94
   Glycerol 3-phosphate + NAD+ ⇌ Dihydroxyacetone phosphate + H+ + NADH  (cytosol)
   Genes: 411466.7.peg.1710

55. glycerol-3-phosphate dehydrogenase (NADP), EC 1.1.1.94
   Glycerol 3-phosphate + NADP+ ⇌ Dihydroxyacetone phosphate + H+ + NADPH  (cytosol)
   Genes: 411466.7.peg.1710

56. glycerol-3-phosphate dehydrogenase (ubiquinone-8)
   Glycerol 3-phosphate + Ubiquinone-8 → Dihydroxyacetone phosphate + Ubiquinol-8  (cytosol)
   Genes: 411466.7.peg.1361 and 411466.7.peg.1362

57. glycerol-3-phosphate dehydrogenase (menaquinone-8)
   Glycerol 3-phosphate + Menaquinone 8 → Dihydroxyacetone phosphate + Menaquinol 8  (cytosol)
   Genes: 411466.7.peg.1361 and 411466.7.peg.1362

58. glycerol-3-phosphate dehydrogenase (demethylmenaquinone-8), EC 1.1.99.5
   2-Demethylmenaquinone 8 + Glycerol 3-phosphate → 2-Demethylmenaquinol 8 + Dihydroxyacetone phosphate  (cytosol)
   Genes: 411466.7.peg.1361 and 411466.7.peg.1362

59. glycerol 3 phosphate dehydrogenase FAD irreversible
   FAD + Glycerol 3-phosphate → Dihydroxyacetone phosphate + FADH2  (cytosol)
   Genes: 411466.7.peg.1361 and 411466.7.peg.1362

60. dihydroxyacetone kinase, EC 2.7.1.29
   ATP + glycerone → ADP + Dihydroxyacetone phosphate + H+  (cytosol)
   Genes: 411466.7.peg.616 and 411466.7.peg.617

61. Glycerophosphodiester Phosphodiesterase (Glycerophosphocholine), EC 3.1.4.2, 3.1.4.46
   sn-Glycero-3-phosphocholine + H2O → Choline + Glycerol 3-phosphate + H+  (cytosol)
   Genes: 411466.7.peg.1819 or 411466.7.peg.371

62. Lysophospholipase L1 (2-acylglycerophosphotidate, n-C12:0)
   1-acyl-sn-glycerol 3-phosphate(2-) + H2O → laurate + Glycerol 3-phosphate + H+  (cytosol)
   Genes: 411466.7.peg.1064 or 411466.7.peg.936

63. Lysophospholipase L1 (2-acylglycerophosphotidate, n-C14:0)
   1-tetradecanoyl-sn-glycerol 3-phosphate + H2O → Glycerol 3-phosphate + H+ + tetradecanoate (n-C14:0)  (cytosol)
   Genes: 411466.7.peg.1064 or 411466.7.peg.936

64. Lysophospholipase L1 (2-acylglycerophosphotidate, n-C14:1)
   1-tetradec-7-enoyl-sn-glycerol 3-phosphate + H2O → Glycerol 3-phosphate + H+ + tetradecenoate (n-C14:1)  (cytosol)
   Genes: 411466.7.peg.1064 or 411466.7.peg.936

65. Lysophospholipase L1 (2-acylglycerophosphotidate, n-C16:0)
   1-hexadecanoyl-sn-glycerol 3-phosphate + H2O → Glycerol 3-phosphate + H+ + Hexadecanoate (n-C16:0)  (cytosol)
   Genes: 411466.7.peg.1064 or 411466.7.peg.936

66. Lysophospholipase L1 (2-acylglycerophosphotidate, n-C16:1)
   1-hexadec-9-enoyl-sn-glycerol 3-phosphate + H2O → Glycerol 3-phosphate + H+ + Hexadecenoate (n-C16:1)  (cytosol)
   Genes: 411466.7.peg.1064 or 411466.7.peg.936

67. Lysophospholipase L1 (2-acylglycerophosphotidate, n-C18:0)
   1-octadecanoyl-sn-glycerol 3-phosphate + H2O → Glycerol 3-phosphate + H+ + octadecanoate (n-C18:0)  (cytosol)
   Genes: 411466.7.peg.1064 or 411466.7.peg.936

68. Lysophospholipase L1 (2-acylglycerophosphotidate, n-C18:1)
   1-octadec-11-enoyl-sn-glycerol 3-phosphate + H2O → Glycerol 3-phosphate + H+ + octadecenoate (n-C18:1)  (cytosol)
   Genes: 411466.7.peg.1064 or 411466.7.peg.936

69. Lysophospholipase L1 (2-acylglycerophosphoethanolamine, n-C12:0)
   1-Acyl-sn-glycero-3-phosphoethanolamine (n-C12:0) + H2O → laurate + sn-Glycero-3-phosphoethanolamine + H+  (cytosol)
   Genes: 411466.7.peg.1064 or 411466.7.peg.936

70. Glycerophosphodiester phosphodiesterase (Glycerophosphoethanolamine), EC 3.1.4.2, 3.1.4.46
   sn-Glycero-3-phosphoethanolamine + H2O → Ethanolamine + Glycerol 3-phosphate + H+  (cytosol)
   Genes: 411466.7.peg.1819 or 411466.7.peg.371

71. Lysophospholipase L1 (2-acylglycerophosphoethanolamine, n-C14:0)
   1-Acyl-sn-glycero-3-phosphoethanolamine (n-C14:0) + H2O → sn-Glycero-3-phosphoethanolamine + H+ + tetradecanoate (n-C14:0)  (cytosol)
   Genes: 411466.7.peg.1064 or 411466.7.peg.936

72. Lysophospholipase L1 (2-acylglycerophosphoethanolamine, n-C14:1)
   1-Acyl-sn-glycero-3-phosphoethanolamine (n-C14:1) + H2O → sn-Glycero-3-phosphoethanolamine + H+ + tetradecenoate (n-C14:1)  (cytosol)
   Genes: 411466.7.peg.1064 or 411466.7.peg.936

73. Lysophospholipase L1 (2-acylglycerophosphoethanolamine, n-C16:0)
   1-Acyl-sn-glycero-3-phosphoethanolamine (n-C16:0) + H2O → sn-Glycero-3-phosphoethanolamine + H+ + Hexadecanoate (n-C16:0)  (cytosol)
   Genes: 411466.7.peg.1064 or 411466.7.peg.936

74. Lysophospholipase L1 (2-acylglycerophosphoethanolamine, n-C16:1)
   1-Acyl-sn-glycero-3-phosphoethanolamine (n-C16:1) + H2O → sn-Glycero-3-phosphoethanolamine + H+ + Hexadecenoate (n-C16:1)  (cytosol)
   Genes: 411466.7.peg.1064 or 411466.7.peg.936

75. Lysophospholipase L1 (2-acylglycerophosphoethanolamine, n-C18:0)
   1-Acyl-sn-glycero-3-phosphoethanolamine (n-C18:0) + H2O → sn-Glycero-3-phosphoethanolamine + H+ + octadecanoate (n-C18:0)  (cytosol)
   Genes: 411466.7.peg.1064 or 411466.7.peg.936

76. Lysophospholipase L1 (2-acylglycerophosphoethanolamine, n-C18:1)
   1-Acyl-sn-glycero-3-phosphoethanolamine (n-C18:1) + H2O → sn-Glycero-3-phosphoethanolamine + H+ + octadecenoate (n-C18:1)  (cytosol)
   Genes: 411466.7.peg.1064 or 411466.7.peg.936

77. Lysophospholipase L1 (2-acylglycerophosphoglycerol, n-C12:0)
   1-Acyl-sn-glycero-3-phosphoglycerol (n-C12:0) + H2O → laurate + Glycerophosphoglycerol + H+  (cytosol)
   Genes: 411466.7.peg.1064 or 411466.7.peg.936

78. Glycerophosphodiester phosphodiesterase (Glycerophosphoglycerol), EC 3.1.4.46
   Glycerophosphoglycerol + H2O → Glycerol 3-phosphate + Glycerol + H+  (cytosol)
   Genes: 411466.7.peg.1819 or 411466.7.peg.371

79. Lysophospholipase L1 (2-acylglycerophosphoglycerol, n-C14:0)
   1-Acyl-sn-glycero-3-phosphoglycerol (n-C14:0) + H2O → Glycerophosphoglycerol + H+ + tetradecanoate (n-C14:0)  (cytosol)
   Genes: 411466.7.peg.1064 or 411466.7.peg.936

80. Lysophospholipase L1 (2-acylglycerophosphoglycerol, n-C14:1)
   1-Acyl-sn-glycero-3-phosphoglycerol (n-C14:1) + H2O → Glycerophosphoglycerol + H+ + tetradecenoate (n-C14:1)  (cytosol)
   Genes: 411466.7.peg.1064 or 411466.7.peg.936

81. Lysophospholipase L1 (2-acylglycerophosphoglycerol, n-C16:0)
   1-Acyl-sn-glycero-3-phosphoglycerol (n-C16:0) + H2O → Glycerophosphoglycerol + H+ + Hexadecanoate (n-C16:0)  (cytosol)
   Genes: 411466.7.peg.1064 or 411466.7.peg.936

82. Lysophospholipase L1 (2-acylglycerophosphoglycerol, n-C16:1)
   1-Acyl-sn-glycero-3-phosphoglycerol (n-C16:1) + H2O → Glycerophosphoglycerol + H+ + Hexadecenoate (n-C16:1)  (cytosol)
   Genes: 411466.7.peg.1064 or 411466.7.peg.936

83. Lysophospholipase L1 (2-acylglycerophosphoglycerol, n-C18:0)
   1-Acyl-sn-glycero-3-phosphoglycerol (n-C18:0) + H2O → Glycerophosphoglycerol + H+ + octadecanoate (n-C18:0)  (cytosol)
   Genes: 411466.7.peg.1064 or 411466.7.peg.936

84. Lysophospholipase L1 (2-acylglycerophosphoglycerol, n-C18:1)
   1-Acyl-sn-glycero-3-phosphoglycerol (n-C18:1) + H2O → Glycerophosphoglycerol + H+ + octadecenoate (n-C18:1)  (cytosol)
   Genes: 411466.7.peg.1064 or 411466.7.peg.936

85. Lysophospholipase L2 (2-acylglycerophosphotidate, n-C12:0), EC 3.1.1.5
   2-dodecanoyl-sn-glycerol 3-phosphate + H2O → laurate + Glycerol 3-phosphate + 2 H+  (cytosol)
   Genes: 411466.7.peg.1064 or 411466.7.peg.936

86. Lysophospholipase L2 (2-acylglycerophosphotidate, n-C14:0), EC 3.1.1.5
   2-tetradecanoyl-sn-glycerol 3-phosphate + H2O → Glycerol 3-phosphate + 2 H+ + tetradecanoate (n-C14:0)  (cytosol)
   Genes: 411466.7.peg.1064 or 411466.7.peg.936

87. Lysophospholipase L2 (2-acylglycerophosphotidate, n-C14:1), EC 3.1.1.5
   2-tetradec-7-enoyl-sn-glycerol 3-phosphate + H2O → Glycerol 3-phosphate + 2 H+ + tetradecenoate (n-C14:1)  (cytosol)
   Genes: 411466.7.peg.1064 or 411466.7.peg.936

88. Lysophospholipase L2 (2-acylglycerophosphotidate, n-C16:0), EC 3.1.1.5
   2-hexadecanoyl-sn-glycerol 3-phosphate + H2O → Glycerol 3-phosphate + 2 H+ + Hexadecanoate (n-C16:0)  (cytosol)
   Genes: 411466.7.peg.1064 or 411466.7.peg.936

89. Lysophospholipase L2 (2-acylglycerophosphotidate, n-C16:1)
   2-hexadec-9-enoyl-sn-glycerol 3-phosphate + H2O → Glycerol 3-phosphate + 2 H+ + Hexadecenoate (n-C16:1)  (cytosol)
   Genes: 411466.7.peg.1064 or 411466.7.peg.936

90. Lysophospholipase L2 (2-acylglycerophosphotidate, n-C18:0), EC 3.1.1.5
   2-octadecanoyl-sn-glycerol 3-phosphate + H2O → Glycerol 3-phosphate + 2 H+ + octadecanoate (n-C18:0)  (cytosol)
   Genes: 411466.7.peg.1064 or 411466.7.peg.936

91. Lysophospholipase L2 (2-acylglycerophosphotidate, n-C18:1)
   2-octadec-11-enoyl-sn-glycerol 3-phosphate + H2O → Glycerol 3-phosphate + 2 H+ + octadecenoate (n-C18:1)  (cytosol)
   Genes: 411466.7.peg.1064 or 411466.7.peg.936

92. Lysophospholipase L2 (2-acylglycerophosphoethanolamine, n-C12:0)
   2-Acyl-sn-glycero-3-phosphoethanolamine (n-C12:0) + H2O → laurate + sn-Glycero-3-phosphoethanolamine + H+  (cytosol)
   Genes: 411466.7.peg.1064 or 411466.7.peg.936

93. Lysophospholipase L2 (2-acylglycerophosphoethanolamine, n-C14:0)
   2-Acyl-sn-glycero-3-phosphoethanolamine (n-C14:0) + H2O → sn-Glycero-3-phosphoethanolamine + H+ + tetradecanoate (n-C14:0)  (cytosol)
   Genes: 411466.7.peg.1064 or 411466.7.peg.936

94. Lysophospholipase L2 (2-acylglycerophosphoethanolamine, n-C14:1)
   2-Acyl-sn-glycero-3-phosphoethanolamine (n-C14:1) + H2O → sn-Glycero-3-phosphoethanolamine + H+ + tetradecenoate (n-C14:1)  (cytosol)
   Genes: 411466.7.peg.1064 or 411466.7.peg.936

95. Lysophospholipase L2 (2-acylglycerophosphoethanolamine, n-C16:0), EC 3.1.1.5
   2-Acyl-sn-glycero-3-phosphoethanolamine (n-C16:0) + H2O → sn-Glycero-3-phosphoethanolamine + H+ + Hexadecanoate (n-C16:0)  (cytosol)
   Genes: 411466.7.peg.1064 or 411466.7.peg.936

96. Lysophospholipase L2 (2-acylglycerophosphoethanolamine, n-C16:1)
   2-Acyl-sn-glycero-3-phosphoethanolamine (n-C16:1) + H2O → sn-Glycero-3-phosphoethanolamine + H+ + Hexadecenoate (n-C16:1)  (cytosol)
   Genes: 411466.7.peg.1064 or 411466.7.peg.936

97. Lysophospholipase L2 (2-acylglycerophosphoethanolamine, n-C18:0), EC 3.1.1.5
   2-Acyl-sn-glycero-3-phosphoethanolamine (n-C18:0) + H2O → sn-Glycero-3-phosphoethanolamine + H+ + octadecanoate (n-C18:0)  (cytosol)
   Genes: 411466.7.peg.1064 or 411466.7.peg.936

98. Lysophospholipase L2 (2-acylglycerophosphoethanolamine, n-C18:1)
   2-Acyl-sn-glycero-3-phosphoethanolamine (n-C18:1) + H2O → sn-Glycero-3-phosphoethanolamine + H+ + octadecenoate (n-C18:1)  (cytosol)
   Genes: 411466.7.peg.1064 or 411466.7.peg.936

99. Lysophospholipase L2 (2-acylglycerophosphoglycerol, n-C12:0)
   2-Acyl-sn-glycero-3-phosphoglycerol (n-C12:0) + H2O → laurate + Glycerophosphoglycerol + H+  (cytosol)
   Genes: 411466.7.peg.1064 or 411466.7.peg.936

100. Lysophospholipase L2 (2-acylglycerophosphoglycerol, n-C14:0)
   2-Acyl-sn-glycero-3-phosphoglycerol (n-C14:0) + H2O → Glycerophosphoglycerol + H+ + tetradecanoate (n-C14:0)  (cytosol)
   Genes: 411466.7.peg.1064 or 411466.7.peg.936

101. Lysophospholipase L2 (2-acylglycerophosphoglycerol, n-C14:1)
   2-Acyl-sn-glycero-3-phosphoglycerol (n-C14:1) + H2O → Glycerophosphoglycerol + H+ + tetradecenoate (n-C14:1)  (cytosol)
   Genes: 411466.7.peg.1064 or 411466.7.peg.936

102. Lysophospholipase L2 (2-acylglycerophosphoglycerol, n-C16:0)
   2-Acyl-sn-glycero-3-phosphoglycerol (n-C16:0) + H2O → Glycerophosphoglycerol + H+ + Hexadecanoate (n-C16:0)  (cytosol)
   Genes: 411466.7.peg.1064 or 411466.7.peg.936

103. Lysophospholipase L2 (2-acylglycerophosphoglycerol, n-C16:1)
   2-Acyl-sn-glycero-3-phosphoglycerol (n-C16:1) + H2O → Glycerophosphoglycerol + H+ + Hexadecenoate (n-C16:1)  (cytosol)
   Genes: 411466.7.peg.1064 or 411466.7.peg.936

104. Lysophospholipase L2 (2-acylglycerophosphoglycerol, n-C18:0)
   2-Acyl-sn-glycero-3-phosphoglycerol (n-C18:0) + H2O → Glycerophosphoglycerol + H+ + octadecanoate (n-C18:0)  (cytosol)
   Genes: 411466.7.peg.1064 or 411466.7.peg.936

105. Lysophospholipase L2 (2-acylglycerophosphoglycerol, n-C18:1)
   2-Acyl-sn-glycero-3-phosphoglycerol (n-C18:1) + H2O → Glycerophosphoglycerol + H+ + octadecenoate (n-C18:1)  (cytosol)
   Genes: 411466.7.peg.1064 or 411466.7.peg.936

Subsystem: Glycerophospholipid metabolism